1897032.0 (lanl/friendlyNets): Ubiquinone and other terpenoid-quinone biosynthesis
Organism: Firmicutes bacterium CAG:24053_14
11 reactions and 6 genes.
The model file names no subsystems; reactions are grouped by the subsystem or pathway that their identifiers have in BiGG, VMH, KEGG or MetaCyc, so a group may be only a fragment of its pathway.

- 2-Oxoglutarate + L-Tyrosine ⇌ L-Glutamate + p-hydroxyphenylpyruvate in the cytosol. L-Tyrosine:2-oxoglutarate aminotransferase (EC 2.6.1.1, 2.6.1.5, 2.6.1.57), encoded by OLA41453.1 or OLA43882.1 or OLA43305.1 or OLA41523.1 or OLA39970.1 or OLA39969.1 or OLA43882.1 or OLA43882.1.
- Chorismate → 4-Hydroxybenzoate + Pyruvate in the cytosol. chorismate pyruvate-lyase (4-hydroxybenzoate-forming) (EC 4.1.3.40), no gene assigned.
- 4-Hydroxybenzoate + Farnesylfarnesylgeraniol → 3-Octaprenyl-4-hydroxybenzoate + PPi + H+ in the cytosol. all-trans-octaprenyl-diphosphate:4-hydroxybenzoate 3-octaprenyltransferase (EC 2.5.1.-, 2.5.1.39), no gene assigned.
- Chorismate → Isochorismate in the cytosol. Chorismate hydroxymutase (EC 5.4.4.2, 5.4.99.6), no gene assigned.
- Isochorismate + 2-Oxoglutarate + H+ → CO2 + 2-Succinyl-5-enolpyruvyl-6-hydroxy-3-cyclohexene-1-carboxylate in the cytosol. 2-succinyl-5-enolpyruvyl-6-hydroxy-3-cyclohexene-1-carboxylate synthase (EC 2.2.1.9), no gene assigned.
- 2-Succinyl-5-enolpyruvyl-6-hydroxy-3-cyclohexene-1-carboxylate → SHCHC + Pyruvate in the cytosol. 2-succinyl-6-hydroxy-2,4-cyclohexadiene-1-carboxylate synthase (EC 4.2.99.20), no gene assigned.
- SHCHC → H2O + Succinylbenzoate in the cytosol. (1R,6R)-6-hydroxy-2-succinylcyclohexa-2,4-diene-1-carboxylate hydrolyase (2-succinylbenzoate-forming) (EC 4.2.1.113), no gene assigned.
- Succinylbenzoate + ATP + CoA → PPi + AMP + H+ + Succinylbenzoyl-CoA in the cytosol. O-Succinylbenzoate:CoA ligase (AMP-forming) (EC 6.2.1.26), no gene assigned.
- 2-Octaprenyl-6-methoxyphenol + NADPH + O2 → H2O + NADP + H+ + 2-Octaprenyl-6-methoxy-1,4-benzoquinone in the cytosol. rxn03396 (EC 1.14.13.-), no gene assigned.
- 2-Octaprenyl-6-methoxy-1,4-benzoquinone + S-Adenosyl-L-methionine → 2-Octaprenyl-3-methyl-6-methoxy-1,4-benzoquinone + S-Adenosyl-homocysteine + H+ in the cytosol. rxn03397_c0 (EC 2.1.1.201), no gene assigned.
- NADPH + O2 + H+ + 2-Octaprenyl-3-methyl-6-methoxy-1,4-benzoquinone → 2-Octaprenyl-3-methyl-5-hydroxy-6-methoxy-1,4-benzoquinone + H2O + NADP in the cytosol. 2-Octaprenyl-3-methyl-6-methoxy-1,4-benzoquinone ,NADPH2:oxygen oxidoreductase (EC 1.14.13.-), no gene assigned.